One subsystem of 940296.3 (emmamglass/PATHGENN), a genome-scale metabolic model of Neisseria gonorrhoeae TCDC-NG08107: 6 reactions and 6 genes.
The model file names no subsystems; reactions are grouped by the subsystem or pathway that their identifiers have in BiGG, VMH, KEGG or MetaCyc, so a group may be only a fragment of its pathway.
The model names genes by KEGG entries, such as amah:DLM_2472. These are probably homologs, not this organism's own genes.

reaction | equation | compartment | EC | gene rule | PMID
3-Fumarylpyruvate Fumarylhydrolase | 3-Fumarylpyruvate + H2O => Pyruvate + H+ + Fumarate | cytosol | 3.7.1.-, 3.7.1.20, 3.7.1.5 | amah:DLM_2472 | -
3,4-Dihydroxyphenylglycolaldehyde Reductase | 3,4-Dihydroxymandelaldehyde + NADH + H+ <=> 3,4-Dihydroxyphenylethyleneglycol + NAD | cytosol | 1.1.1.1 | std:SPPN_10495 or ngk:NGK_1317 or nmz:NMBNZ0533_1293 | -
rxn02883 | 2-Oxohept-3-enedioate + H2O <=> 2,4-Dihydroxyhept-2-enedioate | cytosol | 4.2.1.- | bpt:Bpet2634 | -
2,4-dihydroxyhept-2-enedioate hydro-lyase | 2-Hydroxyhepta-2,4-dienedioate + H2O <=> 2,4-Dihydroxyhept-2-enedioate | cytosol | 4.2.1.- | bpt:Bpet2634 | -
3-Hydroxyphenylacetate,NADH:oxygen oxidoreductase (3-hydroxylating) | 3-Hydroxyphenylacetate + NADH + O2 + H+ => Homoprotocatechuate + H2O + NAD | cytosol | 1.14.13.3, 1.14.14.9 | ngo:NGO0059 | -
4-hydroxyphenylacetate,NADH:oxygen oxidoreductase (3-hydroxylating) | 4-Hydroxyphenylacetate + NADH + O2 + H+ => Homoprotocatechuate + H2O + NAD | cytosol | 1.14.13.3, 1.14.14.9 | ngo:NGO0059 | -

Genes: amah:DLM_2472, std:SPPN_10495, ngk:NGK_1317, nmz:NMBNZ0533_1293, bpt:Bpet2634, ngo:NGO0059

Subsystem: Tyrosine metabolism